One subsystem of GCA_002925905.1 (dienerlab/2026_strain_course), a genome-scale metabolic model of an organism or community that the file does not name: 11 reactions and 1 gene.

1. 2-Chloro-2,5-dihydro-5-oxofuran-2-acetate lyase (decyclizing), EC 5.5.1.7
   2-Chloro-5-oxo-2,5-dihydrofuran-2-acetate <=> H+ + 3-Chloro-cis,cis-muconate  (cytosol)
   Genes: PRDB01000007_1_120

2. rxn06910, EC 5.5.1.7
   3-Chloro-cis,cis-muconate <=> 4-Carboxymethylenebut-2-en-4-olide + Cl-  (cytosol)
   Genes: PRDB01000007_1_120

3. rxn03693, EC 5.5.1.7
   Cl- + trans-2-Chlorodienelactone <=> 2,5-Dichloro-cis,cis-muconate  (cytosol)
   Genes: PRDB01000007_1_120

4. 2-chloro-2,5-dihydro-5-oxofuran-2-acetate lyase, EC 5.5.1.7
   2,3,5-Trichloro-cis,cis-muconate <=> Cl- + 2,5-Dichloro-carboxymethylenebut-2-en-4-olide  (cytosol)
   Genes: PRDB01000007_1_120

5. 2-chloro-2,5-dihydro-5-oxofuran-2-acetate lyase (decyclizing), EC 5.5.1.7
   2-Chloro-cis,cis-muconate <=> Cl- + trans-4-Carboxymethylenebut-2-en-4-olide  (cytosol)
   Genes: PRDB01000007_1_120

6. 2,3,5-trichlorodienelactone lyase (decyclizing), EC 5.5.1.7
   Tetrachloro-cis,cis-muconate <=> Cl- + 2,3,5-Trichlorodienelactone  (cytosol)
   Genes: PRDB01000007_1_120

7. chloromuconate cycloisomerase, EC 5.5.1.7
   3,5-Dichloro-2-methylmuconolactone <=> H+ + Cl- + 3-Chloro-2-methyldienelactone  (cytosol)
   Genes: PRDB01000007_1_120

8. chloromuconate cycloisomerase, EC 5.5.1.7
   3,5-Dichloro-2-methylmuconate <=> Cl- + 2-Chloro-5-methyl-cis-dienelactone  (cytosol)
   Genes: PRDB01000007_1_120

9. 4-Methylmuconolactone lyase (decyclizing), EC 5.5.1.1
   4-Methylmuconolactone <=> H+ + 3-Methyl-cis,cis-muconate  (cytosol)
   Genes: PRDB01000007_1_120

10. 5-fluoromuconolactone lyase (decyclizing), EC 5.5.1.7
   H+ + 2-Fluoro-cis,cis-muconate => 5-Fluoromuconolactone  (cytosol)
   Genes: PRDB01000007_1_120

11. chloromuconate chloromuconate, EC 5.5.1.7
   H+ + 3,5-Dichloro-2-methylmuconate <=> 3,5-Dichloro-2-methylmuconolactone  (cytosol)
   Genes: PRDB01000007_1_120

Subsystem: 2,4-dichlorotoluene degradation